One subsystem of Generated by homology with MetaCyc database (JunGeng/Microbiota-D3), a genome-scale metabolic model of Haemophilus parainfluenzae ATCC 33392: 21 reactions and 22 genes.

1. lysinemdashtRNA ligase, EC 6.1.1.6
   ATP + L-lysine + LYS-tRNAs -> AMP + Charged-LYS-tRNAs + diphosphate  (system)
   Genes: lysS [WP_005696319.1]

2. valinemdashtRNA ligase, EC 6.1.1.9
   ATP + L-valine + VAL-tRNAs -> AMP + Charged-VAL-tRNAs + diphosphate  (system)
   Genes: valS [WP_032822837.1]

3. histidinemdashtRNA ligase, EC 6.1.1.21
   ATP + L-histidine + HIS-tRNAs -> AMP + Charged-HIS-tRNAs + diphosphate  (system)
   Genes: hisS [WP_005695591.1]

4. threoninemdashtRNA ligase, EC 6.1.1.3
   ATP + L-threonine + THR-tRNAs -> AMP + Charged-THR-tRNAs + diphosphate  (system)
   Genes: thrS [WP_005696159.1]

5. glutamatemdashtRNA ligase;glutamyl-tRNAGlu synthetase, EC 6.1.1.17
   ATP + L-glutamate + GLT-tRNAs -> AMP + Charged-GLT-tRNAs + diphosphate  (system)
   Genes: gltX [WP_005696742.1]

6. asparaginemdashtRNA ligase;asparaginyl-tRNA synthetase, EC 6.1.1.22
   L-asparagine + ASN-tRNAs + ATP -> AMP + Charged-ASN-tRNAs + diphosphate  (system)
   Genes: asnS [WP_005696185.1]

7. methioninemdashtRNA ligase, EC 6.1.1.10
   ATP + ALA-tRNAs + L-methionine -> AMP + Charged-MET-tRNAs + diphosphate  (system)
   Genes: metG [WP_005695980.1]

8. isoleucinemdashtRNA ligase, EC 6.1.1.5
   ATP + L-isoleucine + ILE-tRNAs -> AMP + Charged-ILE-tRNAs + diphosphate  (system)
   Genes: ileS [WP_005695220.1]

9. tryptophanmdashtRNA ligase, EC 6.1.1.2
   ATP + L-tryptophan + TRP-tRNAs -> AMP + Charged-TRP-tRNAs + diphosphate  (system)
   Genes: trpS [WP_005694772.1]

10. glutaminyl-tRNA synthetase;glutaminemdashtRNA ligase, EC 6.1.1.18
   ATP + L-glutamine + GLN-tRNAs -> AMP + Charged-GLN-tRNAs + diphosphate  (system)
   Genes: glnS [WP_005695988.1]

11. aspartyl-tRNAAsp synthetase;aspartatemdashtRNA ligase;aspartyl-tRNA synthetase, EC 6.1.1.12
   ASP-tRNAs + ATP + L-aspartate -> AMP + Charged-ASP-tRNAs + diphosphate  (system)
   Genes: aspS [WP_005696691.1]

12. methioninemdashtRNA ligase, EC 6.1.1.10
   ATP + ALA-tRNAs + L-methionine -> AMP + L-methionyl-tRNA(fMet) + diphosphate  (system)
   Genes: metG [WP_005695980.1]

13. alaninemdashtRNA ligase, EC 6.1.1.7
   ALA-tRNAs + ATP + L-alanine -> AMP + Charged-ALA-tRNAs + diphosphate  (system)
   Genes: alaS [WP_005696760.1]

14. phenylalaninemdashtRNA ligase, EC 6.1.1.20
   ATP + L-phenylalanine + PHE-tRNAs -> AMP + Charged-PHE-tRNAs + diphosphate  (system)
   Genes: pheT [WP_005696179.1] or pheS [WP_005696180.1]

15. leucinemdashtRNA ligase, EC 6.1.1.4
   ATP + L-leucine + LEU-tRNAs -> AMP + Charged-LEU-tRNAs + diphosphate  (system)
   Genes: leuS [WP_005695363.1]

16. tyrosinemdashtRNA ligase, EC 6.1.1.1
   ATP + L-tyrosine + TYR-tRNAs -> AMP + Charged-TYR-tRNAs + diphosphate  (system)
   Genes: tyrS [WP_005695949.1]

17. glycinemdashtRNA ligase, EC 6.1.1.14
   ATP + glycine + GLY-tRNAs -> AMP + Charged-GLY-tRNAs + diphosphate  (system)
   Genes: glyQ [WP_005695296.1] or glyS [WP_005695304.1]

18. L-serine:tRNASer ligase (AMP-forming);seryl-tRNAser synthetase, EC 6.1.1.11
   ATP + L-serine + SER-tRNAs -> AMP + Charged-SER-tRNAs + diphosphate  (system)
   Genes: serS [WP_005695757.1]

19. cysteinemdashtRNA ligase, EC 6.1.1.16
   ATP + L-cysteine + CYS-tRNAs -> AMP + Charged-CYS-tRNAs + diphosphate  (system)
   Genes: cysS [WP_032822687.1]

20. argininemdashtRNA ligase, EC 6.1.1.19
   L-arginine + ARG-tRNAs + ATP -> AMP + Charged-ARG-tRNAs + diphosphate  (system)
   Genes: argS [WP_005695970.1]

21. prolinemdashtRNA ligase, EC 6.1.1.15
   ATP + L-proline + PRO-tRNAs -> AMP + Charged-PRO-tRNAs + diphosphate  (system)
   Genes: proS [WP_005695148.1]

Genes: lysS, valS, hisS, thrS, gltX, asnS, metG, ileS, trpS, glnS, aspS, alaS, pheT, pheS, leuS, tyrS, glyQ, glyS, serS, cysS, argS, proS

Subsystem: tRNA charging